A KEGG organism pathway
Organism: Limosilactobacillus reuteri TD1 (Prokaryotes > Bacteria > Bacilli > Limosilactobacillus)
The steps and any description are KEGG's general ones. This genome's genes are matched to them by orthology.

Reactions:
1-Hydroxymethylnaphthalene => 1-Naphthaldehyde. 1-Hydroxymethylnaphthalene + NAD+ <=> 1-Naphthaldehyde + NADH + H+ (R06917, EC 1.1.1.1). Catalysed by acetaldehyde dehydrogenase / alcohol dehydrogenase: N134_01700; alcohol dehydrogenase, propanol-preferring: N134_08195, N134_08460.
(2-Naphthyl)methanol => 2-Naphthaldehyde. (2-Naphthyl)methanol + NAD+ <=> 2-Naphthaldehyde + NADH + H+ (R06927, EC 1.1.1.1). Catalysed by acetaldehyde dehydrogenase / alcohol dehydrogenase: N134_01700; alcohol dehydrogenase, propanol-preferring: N134_08195, N134_08460.

The pathway described above: Naphthalene degradation - Limosilactobacillus reuteri TD1
KEGG pathway lrr00626
Class: Metabolism > Xenobiotics biodegradation and metabolism
